bin41.mdl (vicru93/Community-scale-metabolic-modelling-in-AD): genome-scale metabolic model of an organism or community that the file does not name
File bin41.mdl.xml in the GitHub repository vicru93/Community-scale-metabolic-modelling-in-AD.

The model has 883 reactions, 885 metabolites and 946 genes. Metabolites by compartment: cytosol 815, extracellular space 70.
The model file names no subsystems; reactions are grouped by the subsystem or pathway that their identifiers have in BiGG, VMH, KEGG or MetaCyc, so a group may be only a fragment of its pathway.

Subsystems (reactions, genes):
- Reactions with no subsystem: 97, 251
- Exchange and demand reactions: 72, 0
- Purine metabolism: 56, 59
- Pyrimidine metabolism: 53, 57
- Fatty acid biosynthesis: 35, 39
- Glycerophospholipid metabolism: 31, 18
- Transport: 28, 28
- Arginine and proline metabolism: 20, 22
- Glycine, serine and threonine metabolism: 19, 30
- Porphyrin and chlorophyll metabolism: 19, 5
- Galactose metabolism: 17, 44
- Glycolysis / Gluconeogenesis: 15, 32
- Histidine metabolism: 15, 23
- Alanine, aspartate and glutamate metabolism: 15, 40
- Nicotinate and nicotinamide metabolism: 15, 25
- Cysteine and methionine metabolism: 14, 15
- Transport, extracellular: 14, 16
- Valine, leucine and isoleucine biosynthesis: 13, 14
- Folate biosynthesis: 12, 15
- Transport, Inner Membrane: 12, 9
- Pentose and glucuronate interconversions: 12, 17
- Lipopolysaccharide biosynthesis: 12, 26
- Terpenoid backbone biosynthesis: 11, 12
- One carbon pool by folate: 10, 12
- Lysine biosynthesis: 10, 11
- Ubiquinone and other terpenoid-quinone biosynthesis: 10, 2
- Phenylalanine, tyrosine and tryptophan biosynthesis: 9, 16
- Amino sugar and nucleotide sugar metabolism: 9, 8
- Peptidoglycan biosynthesis: 8, 11
- Alternate Carbon Metabolism: 8, 33
- Pentose phosphate pathway: 8, 18
- Murein Recycling: 7, 8
- Fatty acid elongation: 7, 1
- Cell Envelope Biosynthesis: 7, 10
- Cofactor and Prosthetic Group Biosynthesis: 7, 2
- biotin biosynthesis I: 7, 19
- Starch and sucrose metabolism: 6, 25
- Vitamin B6 metabolism: 6, 10
- Propanoate metabolism: 6, 12
- Valine, leucine and isoleucine degradation: 6, 9
- Transport, Outer Membrane Porin: 6, 2
- Streptomycin biosynthesis: 5, 12
- Pantothenate and CoA biosynthesis: 5, 7
- Inorganic Ion Transport and Metabolism: 5, 11
- superpathway of chorismate metabolism: 4, 3
- Methane metabolism: 4, 4
- Fructose and mannose metabolism: 4, 11
- Pyruvate metabolism: 4, 9
- Lysine degradation: 4, 10
- Oxidative Phosphorylation: 3, 6
- Glycerolipid metabolism: 3, 5
- Citrate cycle (TCA cycle): 3, 11
- Carbon fixation in photosynthetic organisms: 3, 6
- Transport, Vacuolar: 3, 2
- D-Glutamine and D-glutamate metabolism: 3, 8
- Glutathione metabolism: 3, 7
- Thiamine metabolism: 3, 6
- Transport, Mitochondrial: 3, 1
- Amino Acid Metabolism: 2, 3
- Purine and Pyrimidine Biosynthesis: 2, 4
- Phenylalanine metabolism: 2, 3
- Riboflavin metabolism: 2, 1
- Lipoic acid metabolism: 2, 2
- Murein Biosynthesis: 2, 4
- Biotin metabolism: 2, 1
- Butanoate metabolism: 2, 12
- Nitrogen metabolism: 2, 2
- Citric Acid Cycle: 2, 4
- Glyoxylate and dicarboxylate metabolism: 2, 4
- Tryptophan metabolism: 2, 2
- Fatty acid activation: 2, 8
- D-Alanine metabolism: 2, 9
- aerobic respiration I (cytochrome c): 2, 6
- long-chain fatty acid activation: 2, 8
- Nucleotide Salvage Pathway: 2, 2
- molybdenum cofactor biosynthesis: 2, 4
- superpathway of (Kdo)2-lipid A biosynthesis: 1, 2
- Taurine and hypotaurine metabolism: 1, 2
- Fatty Acid Degradation: 1, 1
- Selenoamino acid metabolism: 1, 2
- Peptidoglycan Metabolism: 1, 2
- superoxide radicals degradation: 1, 4
- rubber biosynthesis: 1, 2
- Cysteine Metabolism: 1, 2
- Methionine Metabolism: 1, 2
- superpathway of methylglyoxal degradation: 1, 2
- Sulfur metabolism: 1, 2
- hydrogen oxidation III (anaerobic, NADP): 1, 2
- Selenocompound metabolism: 1, 2
- Carbon fixation pathways in prokaryotes: 1, 4
- trehalose biosynthesis I: 1, 1
- Nucleotide Metabolism: 1, 2
- beta-Alanine metabolism: 1, 2
- Aminobenzoate degradation: 1, 4
- superpathway of histidine, purine, and pyrimidine biosynthesis: 1, 2
- 9-decynoate biosynthesis: 1, 6
- muropeptide degradation: 1, 2
- sedoheptulose bisphosphate bypass: 1, 2
- Sphingolipid metabolism: 1, 2
- thiazole biosynthesis II (aerobic bacteria): 1, 2
- S-methyl-5'-thioadenosine degradation III: 1, 1
- superpathway of branched chain amino acid biosynthesis: 1, 2
- bis(tungstenpterin) cofactor biosynthesis: 1, 2
- ATP biosynthesis: 1, 12
- methylerythritol phosphate pathway I: 1, 2
- UDP-N-acetyl-beta-L-fucosamine biosynthesis: 1, 4
- Entner-Doudoroff pathway III (semi-phosphorylative): 1, 2
- thioredoxin pathway: 1, 2
- glycogen degradation I: 1, 2
- thiazole component of thiamine diphosphate biosynthesis I: 1, 1
- aminopropanol phosphate biosynthesis II: 1, 0
- L-lysine degradation VII: 1, 0
- L-lysine biosynthesis I: 1, 0
- Teichoic acid biosynthesis: 1, 0
- superpathway of phospholipid biosynthesis I (bacteria): 1, 0
- ophiobolin F biosynthesis: 1, 0
- Quinone Biosynthesis: 1, 0

Biomass reaction GramNegativeBiomass: 0.0121667 DNA + 0.544167 Protein + 0.191167 mRNA + 0.00160004 CoA + 0.00160004 ACP + 0.00160004 NAD + 0.00160004 NADP + 0.00160004 K+ + 0.00160004 Mg + 0.00160004 fe3 + 0.00160004 Ca2+ + 0.00160004 Cl- + 0.00160004 Co2+ + 0.00160004 Cu2+ + 0.00160004 FAD + 0.00160004 Fe2+ + 0.00160004 Mn2+ + 0.00160004 Sulfate + 0.00160004 Zn2+ + 0.00160004 Pyridoxal phosphate + 0.00160004 Riboflavin + 0.00160004 S-Adenosyl-L-methionine + 0.00160004 10-Formyltetrahydrofolate + 0.00160004 Tetrahydrofolate + 0.00160004 5-Methyltetrahydrofolate + 0.00160004 GSH + 0.00160004 Heme + 0.00160004 Siroheme + 0.00160004 Spermidine + 0.00160004 Putrescine + 0.00160004 TPP + 0.00160004 Ubiquinone-8 + 0.00160004 2-Demethylmenaquinone 8 + 0.00160004 Menaquinone 8 + 0.00160004 Calomide + 0.0248035 Stearoylcardiolipin (B. subtilis) + 0.0248035 Phosphatidylglycerol dioctadecanoyl + 0.0248035 phosphatidylethanolamine dioctadecanoyl + 0.0320793 Lauroyl-KDO2-lipid IV(A) + 0.0320793 Bactoprenyl diphosphate + 0.0320793 Peptidoglycan polymer (n subunits) + 40 ATP + 40 H2O => 0.00160004 apo-ACP + 39.9984 Phosphate + 0.00160004 Dimethylbenzimidazole + 0.00160004 Cobinamide + 0.0320793 Peptidoglycan polymer (n-1 subunits) + 40 ADP + 40 H+ + Biomass